One subsystem of Published model iAF1260, a genome-scale metabolic model of Escherichia coli str. K-12 substr. MG1655: 2 reactions and 2 genes.
The model file names no subsystems; reactions are grouped by the subsystem or pathway that their identifiers have in BiGG, VMH, KEGG or MetaCyc, so a group may be only a fragment of its pathway.

reaction | equation | compartment | EC | gene rule | PMID
ATP maintenance requirement | ATP + H2O -> ADP + H+ + Phosphate | cytosol | 3.6.1.15, 3.6.1.3, 3.6.1.5 | - | -
nucleoside-triphosphatase (ATP) | ATP + H2O -> ADP + H+ + Phosphate | cytosol | 3.6.1.15, 3.6.1.3, 3.6.1.5 | hscC [b0650] or rsgA [b4161] | -

Subsystem: Biomass and maintenance functions